model_updatedBiggDatabase (BioSystemsUM/bit-analysis): Reactions with no subsystem (part 5 of 6)
Organism: an organism or community that the file does not name
842 reactions and 465 genes.

519. h c+nadh c+2toceacp c→nad c+octacp c (OCMAT3__cytop)
   h c H+ + nadh c Nicotinamide adenine dinucleotide - reduced + 2toceacp c Trans Oct 2 enoyl acp → octacp c Octanoyl acyl carrier protein + nad c Nicotinamide adenine dinucleotide  (cytosol)
   Genes: NP_216000

520. h c+lald D c+nadh c⇌12ppd R c+nad c (LCARR__cytop), EC 1.1.1.77
   h c H+ + nadh c Nicotinamide adenine dinucleotide - reduced + lald D c D-Lactaldehyde ⇌ nad c Nicotinamide adenine dinucleotide + 12ppd R c (R)-Propane-1,2-diol  (cytosol)

521. h2o c+nad c+5cmhmsa c→2.0h c+nadh c+5cmhm c (CMCMSAD__cytop), EC 1.2.1.60, 1.1.1.312
   5cmhmsa c 2-Hydroxy-5-carboxymethylmuconate-Semialdehyde + nad c Nicotinamide adenine dinucleotide + h2o c H2O H2O → 2 h c H+ + nadh c Nicotinamide adenine dinucleotide - reduced + 5cmhm c 5-Carboxymethyl-2-hydroxymuconate  (cytosol)
   Genes: NP_215267 or YP_177953 or NP_214972 or NP_215703 or NP_214737 or NP_215282 or NP_214748 or NP_214661 or NP_216247 or NP_217374

522. adp c+h c+pep c→atp c+pyr c (PYK__cytop), EC 2.7.1.40
   adp c ADP C10H12N5O10P2 + h c H+ + pep c Phosphoenolpyruvate → pyr c Pyruvate + atp c ATP C10H12N5O13P3  (cytosol)
   Genes: NP_216133

523. h c+nadph c+tdec2eACP c→dcaACP c+nadp c (EAR100y__cytop), EC 2.3.1.86
   tdec2eACP c Trans-Dec-2-enoyl-[acyl-carrier protein] + h c H+ + nadph c Nicotinamide adenine dinucleotide phosphate - reduced → nadp c Nicotinamide adenine dinucleotide phosphate + dcaACP c Decanoyl-ACP (n-C10:0ACP)  (cytosol)
   Genes: NP_215283 or NP_216000

524. air c+co2 c⇌5aizc c+h c (AIRCr__cytop), EC 4.1.1.21
   co2 c CO2 CO2 + air c 5-amino-1-(5-phospho-D-ribosyl)imidazole ⇌ h c H+ + 5aizc c 5-amino-1-(5-phospho-D-ribosyl)imidazole-4-carboxylate  (cytosol)
   Genes: NP_217793 and NP_217792

525. h c+h2o c+25dhpp c→5apru c+nh4 c (DHPPDA__cytop)
   h c H+ + 25dhpp c 2 5 Diamino 6 hydroxy 4 5 phosphoribosylamino pyrimidine C9H14N5O8P + h2o c H2O H2O → 5apru c 5-Amino-6-(5'-phosphoribosylamino)uracil + nh4 c Ammonium  (cytosol)
   Genes: NP_215925

526. h c+nadh c+tmrs2eACP c→myrsACP c+nad c (EAR140x__cytop)
   h c H+ + nadh c Nicotinamide adenine dinucleotide - reduced + tmrs2eACP c Trans-Tetradec-2-enoyl-[acyl-carrier protein] → nad c Nicotinamide adenine dinucleotide + myrsACP c Myristoyl-ACP (n-C14:0ACP)  (cytosol)
   Genes: NP_215283 or NP_216000

527. h c+pphn c→co2 c+h2o c+phpyr c (PPNDH__cytop), EC 4.2.1.91, 4.2.1.51
   h c H+ + pphn c Prephenate → phpyr c Phenylpyruvate + co2 c CO2 CO2 + h2o c H2O H2O  (cytosol)
   Genes: NP_218355

528. o2 c+phpyr c→h c+oxa c+bzal c (PHPYROX__cytop)
   phpyr c Phenylpyruvate + o2 c O2 O2 → oxa c Oxalate + h c H+ + bzal c Benzaldehyde  (cytosol)

529. dttp c+g1p c+h c→ppi c+dtdpglc c (G1PTMT__cytop)
   h c H+ + g1p c D-Glucose 1-phosphate + dttp c DTTP C10H13N2O14P3 → dtdpglc c DTDPglucose + ppi c Diphosphate  (cytosol)
   Genes: NP_214848

530. dtdpglc c→dtdp4d6dg c+h2o c (TDPGDH_1__cytop)
   dtdpglc c DTDPglucose → dtdp4d6dg c DTDP-4-dehydro-6-deoxy-D-glucose + h2o c H2O H2O  (cytosol)
   Genes: NP_215015 or NP_217981 or NP_215050 or YP_178015 or NP_214626

531. h c+nadh c+q8 c→nad c+q8h2 c (NADH5__cytop)
   h c H+ + nadh c Nicotinamide adenine dinucleotide - reduced + q8 c Ubiquinone-8 → nad c Nicotinamide adenine dinucleotide + q8h2 c Ubiquinol-8  (cytosol)
   Genes: NP_214906 or NP_216370

532. h c+nadph c+toct2eACP c→nadp c+ocACP c (EAR80y__cytop), EC 2.3.1.86
   h c H+ + nadph c Nicotinamide adenine dinucleotide phosphate - reduced + toct2eACP c Trans-Oct-2-enoyl-[acyl-carrier protein] → ocACP c Octanoyl-ACP (n-C8:0ACP) + nadp c Nicotinamide adenine dinucleotide phosphate  (cytosol)
   Genes: NP_215283 or NP_216000

533. phe L c+indpyr c⇌phpyr c+trp L c (araphe3__cytop)
   indpyr c Indolepyruvate C11H8NO3 + phe L c L-Phenylalanine ⇌ phpyr c Phenylpyruvate + trp L c L-Tryptophan  (cytosol)
   Genes: NP_218082 or NP_214851 or NP_216810 or NP_214589 or NP_215373 or NP_215694

534. 4mop c+phe L c⇌leu L c+phpyr c (araphe1__cytop)
   phe L c L-Phenylalanine + 4mop c 4-Methyl-2-oxopentanoate ⇌ phpyr c Phenylpyruvate + leu L c L-Leucine  (cytosol)
   Genes: NP_218082 or NP_214851 or NP_216810 or NP_214589 or NP_215373 or NP_215694

535. 4mop c+trp L c⇌leu L c+indpyr c (aratry1__cytop)
   trp L c L-Tryptophan + 4mop c 4-Methyl-2-oxopentanoate ⇌ indpyr c Indolepyruvate C11H8NO3 + leu L c L-Leucine  (cytosol)
   Genes: NP_218082 or NP_214851 or NP_216810 or NP_214589 or NP_215373 or NP_215694

536. akg c+trp L c⇌glu L c+indpyr c (TRPTA__cytop), EC 2.6.1.27
   akg c 2-Oxoglutarate + trp L c L-Tryptophan ⇌ indpyr c Indolepyruvate C11H8NO3 + glu L c L-Glutamate  (cytosol)
   Genes: NP_218082 or NP_214851 or NP_216810 or NP_214589 or NP_215373 or NP_215694

537. glu D c⇌glu L c (GLUR__cytop), EC 5.1.1.3
   glu D c D-Glutamate ⇌ glu L c L-Glutamate  (cytosol)
   Genes: NP_215854

538. akg c+leu L c⇌4mop c+glu L c (LEUTA__cytop), EC 2.6.1.6, 2.6.1.42, 2.6.1.67
   akg c 2-Oxoglutarate + leu L c L-Leucine ⇌ glu L c L-Glutamate + 4mop c 4-Methyl-2-oxopentanoate  (cytosol)
   Genes: NP_216726

539. acorn c+akg c⇌acg5sa c+glu L c (ACOTA__cytop), EC 2.6.1.11
   akg c 2-Oxoglutarate + acorn c N2-Acetyl-L-ornithine ⇌ glu L c L-Glutamate + acg5sa c N-Acetyl-L-glutamate 5-semialdehyde  (cytosol)
   Genes: NP_216171 or NP_217105 or NP_217807 or NP_217846

540. atp c+glu L c→adp c+glu5p c (GLU5K__cytop), EC 2.7.2.11
   glu L c L-Glutamate + atp c ATP C10H12N5O13P3 → adp c ADP C10H12N5O10P2 + glu5p c L-Glutamate 5-phosphate  (cytosol)
   Genes: NP_216955

541. atp c+leu L c+trnaleu c→amp c+leutrna c+ppi c (LEUTRS__cytop), EC 6.1.1.4
   leu L c L-Leucine + trnaleu c TRNA(Leu) + atp c ATP C10H12N5O13P3 → amp c AMP C10H12N5O7P + leutrna c L-Leucyl-tRNA(Leu) + ppi c Diphosphate  (cytosol)
   Genes: NP_214555

542. atp c+trnatrp c+trp L c→amp c+ppi c+trptrna c (TRPTRS__cytop), EC 6.1.1.2
   trp L c L-Tryptophan + atp c ATP C10H12N5O13P3 + trnatrp c TRNA(Trp) → amp c AMP C10H12N5O7P + ppi c Diphosphate + trptrna c L-Tryptophanyl-tRNA(Trp)  (cytosol)
   Genes: NP_217853

543. succoa c→mmcoa R c (MMM2__cytop), EC 5.4.99.2
   succoa c Succinyl-CoA → mmcoa R c (R)-Methylmalonyl-CoA  (cytosol)
   Genes: NP_216009

544. mmcoa R c⇌mmcoa S c (MME__cytop), EC 5.1.99.1
   mmcoa R c (R)-Methylmalonyl-CoA ⇌ mmcoa S c (S)-Methylmalonyl-CoA  (cytosol)

545. succoa c→mmcoa S c (MMM__cytop)
   succoa c Succinyl-CoA → mmcoa S c (S)-Methylmalonyl-CoA  (cytosol)
   Genes: NP_216009

546. atp c+his L c+trnahis c→amp c+histrna c+ppi c (HISTRS__cytop), EC 6.1.1.21
   his L c L-Histidine + trnahis c TRNA(His) + atp c ATP C10H12N5O13P3 → amp c AMP C10H12N5O7P + ppi c Diphosphate + histrna c L-Histidyl-tRNA(His)  (cytosol)
   Genes: NP_217096

547. chor c+gln L c→anth c+glu L c+h c+pyr c (ANS__cytop), EC 4.1.3.27
   chor c Chorismate + gln L c L-Glutamine → anth c Anthranilate + h c H+ + glu L c L-Glutamate + pyr c Pyruvate  (cytosol)
   Genes: YP_177615 and NP_216125

548. anth c+prpp c→ppi c+pran c (ANPRT__cytop), EC 2.4.2.18
   anth c Anthranilate + prpp c 5-Phospho-alpha-D-ribose 1-diphosphate → pran c N-(5-Phospho-D-ribosyl)anthranilate + ppi c Diphosphate  (cytosol)
   Genes: NP_216708

549. glyc3p c+q8 c→dhap c+q8h2 c (G3PD5__cytop)
   glyc3p c Glycerol 3-phosphate + q8 c Ubiquinone-8 → q8h2 c Ubiquinol-8 + dhap c Dihydroxyacetone phosphate  (cytosol)
   Genes: NP_216765

550. glyc3p c+mqn8 c→dhap c+mql8 c (G3PD6__cytop)
   glyc3p c Glycerol 3-phosphate + mqn8 c Menaquinone 8 → mql8 c Menaquinol 8 + dhap c Dihydroxyacetone phosphate  (cytosol)

551. alaala c+atp c+uAgl c→adp c+pi c+uAgla c (UGLDDS1__cytop), EC 6.3.2.10
   alaala c D-Alanyl-D-alanine + uAgl c UDP-N-acetylmuramoyl-L-alanyl-D-glutamyl-L-lysine + atp c ATP C10H12N5O13P3 → pi c Phosphate + adp c ADP C10H12N5O10P2 + uAgla c UDP-N-acetylmuramoyl-L-alanyl-D-glutamyl-L-lysyl-D-alanyl-D-alanine  (cytosol)
   Genes: NP_216673

552. udcpp c+uAgla c→ump c+uaAgla c (PAPPT1__cytop), EC 2.7.8.13
   udcpp c Undecaprenyl phosphate + uAgla c UDP-N-acetylmuramoyl-L-alanyl-D-glutamyl-L-lysyl-D-alanyl-D-alanine → ump c UMP C9H11N2O9P + uaAgla c Undecaprenyl-diphospho-N-acetylmuramoyl-L-alanyl-D-glutamyl-L-lysyl-D-alanyl-D-alanine  (cytosol)
   Genes: NP_216672

553. uacgam c+uaAgla c→h c+udp c+uaaAgla c (UAGPT1__cytop), EC 2.4.1.227
   uacgam c UDP-N-acetyl-D-glucosamine + uaAgla c Undecaprenyl-diphospho-N-acetylmuramoyl-L-alanyl-D-glutamyl-L-lysyl-D-alanyl-D-alanine → h c H+ + uaaAgla c Undecaprenyl-diphospho-N-acetylmuramoyl-(N-acetylglucosamine)-L-alanyl-D-glutamyl-L-lysyl-D-alanyl-D-alanine + udp c UDP C9H11N2O12P2  (cytosol)
   Genes: NP_216669

554. grxrd c+udp c→dudp c+grxox c+h2o c (RNDR4b__cytop)
   grxrd c Glutaredoxin (reduced) + udp c UDP C9H11N2O12P2 → dudp c DUDP C9H11N2O11P2 + grxox c Glutaredoxin (oxidized) + h2o c H2O H2O  (cytosol)

555. atp c+udp c⇌adp c+utp c (NDPK2__cytop), EC 2.7.4.6
   udp c UDP C9H11N2O12P2 + atp c ATP C10H12N5O13P3 ⇌ utp c UTP C9H11N2O15P3 + adp c ADP C10H12N5O10P2  (cytosol)
   Genes: NP_216961

556. atp c+gln L c+h2o c+utp c→adp c+ctp c+glu L c+2.0h c+pi c (CTPS2__cytop), EC 6.3.4.2
   utp c UTP C9H11N2O15P3 + atp c ATP C10H12N5O13P3 + h2o c H2O H2O + gln L c L-Glutamine → pi c Phosphate + adp c ADP C10H12N5O10P2 + 2 h c H+ + glu L c L-Glutamate + ctp c CTP C9H12N3O14P3  (cytosol)
   Genes: NP_216215

557. atp c+cdp c⇌adp c+ctp c (NDPK3__cytop), EC 2.7.4.6
   cdp c CDP C9H12N3O11P2 + atp c ATP C10H12N5O13P3 ⇌ adp c ADP C10H12N5O10P2 + ctp c CTP C9H12N3O14P3  (cytosol)
   Genes: NP_216961 or NP_216133

558. ctp c+h2o c→cmp c+h c+ppi c (NTPP4__cytop), EC 3.6.1.8, 3.6.1.9, 3.6.1.65
   ctp c CTP C9H12N3O14P3 + h2o c H2O H2O → h c H+ + cmp c CMP C9H12N3O8P + ppi c Diphosphate  (cytosol)
   Genes: NP_215676

559. cmp c+h2o c→csn c+r5p c (CMPN__cytop), EC 3.2.2.10
   cmp c CMP C9H12N3O8P + h2o c H2O H2O → r5p c Alpha-D-Ribose 5-phosphate + csn c Cytosine  (cytosol)

560. r5p c⇌ru5p D c (RPI__cytop), EC 5.3.1.6
   r5p c Alpha-D-Ribose 5-phosphate ⇌ ru5p D c D-Ribulose 5-phosphate  (cytosol)
   Genes: YP_177884

561. ru5p D c→db4p c+for c+h c (DB4PS__cytop), EC 4.1.99.12
   ru5p D c D-Ribulose 5-phosphate → for c Formate + h c H+ + db4p c 3,4-dihydroxy-2-butanone 4-phosphate  (cytosol)
   Genes: YP_177851 or NP_215931

562. ru5p D c⇌xu5p D c (RPE__cytop), EC 5.1.3.1
   ru5p D c D-Ribulose 5-phosphate ⇌ xu5p D c D-Xylulose 5-phosphate  (cytosol)
   Genes: NP_215924

563. ru5p L c⇌xu5p D c (RBP4E__cytop), EC 5.1.3.4
   ru5p L c L-Ribulose 5-phosphate ⇌ xu5p D c D-Xylulose 5-phosphate  (cytosol)
   Genes: NP_215241

564. h2o c+r5p c→pi c+rib D c (R5PP__cytop)
   r5p c Alpha-D-Ribose 5-phosphate + h2o c H2O H2O → pi c Phosphate + rib D c D-Ribose  (cytosol)
   Genes: NP_218330

565. atp c+rib D c→adp c+h c+r5p c (RBK__cytop), EC 2.7.1.15
   rib D c D-Ribose + atp c ATP C10H12N5O13P3 → r5p c Alpha-D-Ribose 5-phosphate + adp c ADP C10H12N5O10P2 + h c H+  (cytosol)
   Genes: NP_216952

566. 0.66atp c+0.2ctp c+0.32gtp c+0.4h2o c+0.22utp c→0.4adp c+0.4h c+0.4pi c+ppi c+0.01RNA LLA c (RNAS_LLA__cytop)
   0.22 utp c UTP C9H11N2O15P3 + 0.2 ctp c CTP C9H12N3O14P3 + 0.66 atp c ATP C10H12N5O13P3 + 0.4 h2o c H2O H2O + 0.32 gtp c GTP C10H12N5O14P3 → 0.4 pi c Phosphate + 0.4 adp c ADP C10H12N5O10P2 + 0.4 h c H+ + 0.01 RNA LLA c RNA biosynthesis lactis + ppi c Diphosphate  (cytosol)

567. 4ppan c+ctp c+cys L c→4ppcys c+cmp c+h c+ppi c (PPNCL2__cytop), EC 6.3.2.5
   4ppan c D-4'-Phosphopantothenate + ctp c CTP C9H12N3O14P3 + cys L c L-Cysteine → h c H+ + cmp c CMP C9H12N3O8P + ppi c Diphosphate + 4ppcys c N-((R)-4-Phosphopantothenoyl)-L-cysteine  (cytosol)
   Genes: NP_215907

568. trdrd c+utp c→dutp c+h2o c+trdox c (RNTR4__cytop), EC 1.17.4.2
   utp c UTP C9H11N2O15P3 + trdrd c Reduced thioredoxin → trdox c Oxidized thioredoxin + dutp c DUTP C9H11N2O14P3 + h2o c H2O H2O  (cytosol)
   Genes: NP_217568

569. atp c+ump c⇌adp c+udp c (UMPK__cytop), EC 2.7.4.22, 2.7.4.14, 2.7.4.4
   atp c ATP C10H12N5O13P3 + ump c UMP C9H11N2O9P ⇌ adp c ADP C10H12N5O10P2 + udp c UDP C9H11N2O12P2  (cytosol)
   Genes: NP_216228 or NP_217399

570. trdrd c+udp c→dudp c+h2o c+trdox c (RNDR4__cytop), EC 1.17.4.1
   udp c UDP C9H11N2O12P2 + trdrd c Reduced thioredoxin → dudp c DUDP C9H11N2O11P2 + trdox c Oxidized thioredoxin + h2o c H2O H2O  (cytosol)
   Genes: YP_177921 and YP_177853 and NP_217567

571. h2o c+nmn c→nh4 c+nicrnt c (NMNDA__cytop), EC 3.5.1.42
   nmn c NMN C11H14N2O8P + h2o c H2O H2O → nicrnt c Nicotinate D-ribonucleotide + nh4 c Ammonium  (cytosol)

572. h2o c+nmn c→h c+ncam c+r5p c (NMNN__cytop), EC 3.2.2.14
   nmn c NMN C11H14N2O8P + h2o c H2O H2O → ncam c Nicotinamide + r5p c Alpha-D-Ribose 5-phosphate + h c H+  (cytosol)

573. h2o c+ncam c→nac c+nh4 c (NNAM__cytop), EC 3.5.1.19
   ncam c Nicotinamide + h2o c H2O H2O → nac c Nicotinate + nh4 c Ammonium  (cytosol)
   Genes: NP_216559

574. accoa c+haram c→coa c+acara c (HARAAT__cytop)
   haram c N Hydroxyarylamine + accoa c Acetyl-CoA → acara c N Acetoxyarylamine + coa c Coenzyme A  (cytosol)
   Genes: YP_177989

575. g1p c⇌g6p c (PGMT__cytop), EC 5.4.2.8, 5.4.2.5, 5.4.2.2
   g1p c D-Glucose 1-phosphate ⇌ g6p c D-Glucose 6-phosphate  (cytosol)
   Genes: NP_217774 or NP_217825 or NP_217584 or NP_217958

576. g6p c+h2o c→glc D c+pi c (G6PP__cytop), EC 3.1.3.9, 3.1.3.58
   g6p c D-Glucose 6-phosphate + h2o c H2O H2O → pi c Phosphate + glc D c D-Glucose  (cytosol)
   Genes: NP_218330

577. LalaDgluMdapDala c+atp c+uamr c→adp c+h c+pi c+um4p c (UM4PL__cytop)
   uamr c UDP-N-acetylmuramate + LalaDgluMdapDala c L-alanine-D-glutamate-meso-2,6-diaminoheptanedioate-D-alanine + atp c ATP C10H12N5O13P3 → pi c Phosphate + adp c ADP C10H12N5O10P2 + h c H+ + um4p c UDP-N-acetylmuramoyl-L-alanyl-D-gamma-glutamyl-meso-2,6-diaminopimelate-D-alanine  (cytosol)
   Genes: NP_216668

578. ala L c+atp c+uamr c→adp c+h c+pi c+uama c (UAMAS__cytop), EC 6.3.2.8
   uamr c UDP-N-acetylmuramate + ala L c L-Alanine + atp c ATP C10H12N5O13P3 → pi c Phosphate + adp c ADP C10H12N5O10P2 + h c H+ + uama c UDP-N-acetylmuramoyl-L-alanine  (cytosol)
   Genes: NP_216668

579. atp c+glu D c+uama c→adp c+h c+pi c+uamag c (UAMAGS__cytop), EC 6.3.2.9
   uama c UDP-N-acetylmuramoyl-L-alanine + glu D c D-Glutamate + atp c ATP C10H12N5O13P3 → pi c Phosphate + adp c ADP C10H12N5O10P2 + h c H+ + uamag c UDP-N-acetylmuramoyl-L-alanyl-D-glutamate  (cytosol)
   Genes: NP_216671

580. q8 c+succ c→fum c+q8h2 c (SUCDi__cytop)
   succ c Succinate + q8 c Ubiquinone-8 → fum c Fumarate + q8h2 c Ubiquinol-8  (cytosol)

581. fum c+h2o c⇌mal L c (FUM__cytop), EC 4.2.1.2
   fum c Fumarate + h2o c H2O H2O ⇌ mal L c L-Malate  (cytosol)
   Genes: NP_215614

582. 25aics c⇌aicar c+fum c (ADSL2r__cytop), EC 4.3.2.2
   25aics c (S)-2-[5-Amino-1-(5-phospho-D-ribosyl)imidazole-4-carboxamido]succinate ⇌ aicar c 5-Amino-1-(5-Phospho-D-ribosyl)imidazole-4-carboxamide + fum c Fumarate  (cytosol)
   Genes: NP_215291

583. dhor S c+fum c→orot c+succ c (DHORDfum__cytop), EC 1.3.98.1
   fum c Fumarate + dhor S c (S)-Dihydroorotate → succ c Succinate + orot c Orotate C5H3N2O4  (cytosol)

584. akg c+o2 c+taur c→aacald c+co2 c+h c+so3 c+succ c (TAUDO__cytop), EC 1.14.11.17
   akg c 2-Oxoglutarate + taur c Taurine C2H7NO3S + o2 c O2 O2 → h c H+ + co2 c CO2 CO2 + succ c Succinate + so3 c Sulfite + aacald c Aminoacetaldehyde  (cytosol)
   Genes: NP_217923 or NP_214611

585. h2o c+pydx5p c→pi c+pydx c (PYDXPP__cytop), EC 3.1.3.74
   pydx5p c Pyridoxal 5'-phosphate + h2o c H2O H2O → pi c Phosphate + pydx c Pyridoxal  (cytosol)
   Genes: NP_218330

586. ala L c+pydx5p c→pyam5p c+pyr c (ALATA_L2__cytop)
   pydx5p c Pyridoxal 5'-phosphate + ala L c L-Alanine → pyam5p c Pyridoxamine 5'-phosphate + pyr c Pyruvate  (cytosol)
   Genes: YP_177787 or NP_214584

587. h2o c+pyam5p c→pi c+pydam c (HYPOE__cytop), EC 3.1.3.74
   pyam5p c Pyridoxamine 5'-phosphate + h2o c H2O H2O → pi c Phosphate + pydam c Pyridoxamine  (cytosol)

588. metsox S L c+trdrd c→h2o c+met L c+trdox c (METSOXR1__cytop), EC 1.8.4.13, 1.8.4.14
   trdrd c Reduced thioredoxin + metsox S L c L-Methionine Sulfoxide → met L c L-Methionine + trdox c Oxidized thioredoxin + h2o c H2O H2O  (cytosol)

589. atp c+h2o c+met L c→amet c+pi c+ppi c (METAT__cytop), EC 2.5.1.6
   met L c L-Methionine + atp c ATP C10H12N5O13P3 + h2o c H2O H2O → pi c Phosphate + ppi c Diphosphate + amet c S-Adenosyl-L-methionine  (cytosol)
   Genes: NP_215908

590. 2.0amet c+uppg3 c→2.0ahcys c+dscl c+h c (UPP3MT__cytop), EC 2.1.1.107
   uppg3 c Uroporphyrinogen III + 2 amet c S-Adenosyl-L-methionine → 2 ahcys c S-Adenosyl-L-homocysteine + h c H+ + dscl c Dihydrosirohydrochlorin  (cytosol)
   Genes: NP_215025

591. cobalt2 c+dscl c→2.0h c+copre2 c (DSCLCOCH__cytop), EC 4.99.1.3
   cobalt2 c Co2+ + dscl c Dihydrosirohydrochlorin → 2 h c H+ + copre2 c Cobalt-precorrin-2  (cytosol)
   Genes: NP_215025

592. 2.0amet c+pe161 c→2.0ahcys c+cpe160 c+2.0h c (CFAS160E__cytop), EC 2.1.1.79
   pe161 c Phosphatidylethanolamine (dihexadec-9enoyl, n-C16:1) + 2 amet c S-Adenosyl-L-methionine → 2 ahcys c S-Adenosyl-L-homocysteine + 2 h c H+ + cpe160 c Cyclopropane phosphatidylethanolamine (dihexadec-9,10-cyclo-anoyl, n-C16:0 cyclo)  (cytosol)
   Genes: NP_214961

593. acon T c+amet c→aconm c+ahcys c (ACONMT__cytop), EC 2.1.1.144
   acon T c Trans-Aconitate + amet c S-Adenosyl-L-methionine → ahcys c S-Adenosyl-L-homocysteine + aconm c E-3-carboxy-2-pentenedioate 6-methyl ester  (cytosol)
   Genes: NP_214808

594. amet c+2ombz c→ahcys c+h c+2ommb c (URFGTT__cytop), EC 2.1.1.163, 2.1.1.201
   2ombz c 2-Octaprenyl-6-methoxy-1,4-benzoquinone + amet c S-Adenosyl-L-methionine → 2ommb c 2-Octaprenyl-3-methyl-6-methoxy-1,4-benzoquinone + ahcys c S-Adenosyl-L-homocysteine + h c H+  (cytosol)
   Genes: YP_177738

595. 2.0amet c+pe181 c→2.0ahcys c+cpe180 c+2.0h c (CFAS180E__cytop), EC 2.1.1.79
   pe181 c Phosphatidylethanolamine (dioctadec-11-enoyl, n-C18:1) + 2 amet c S-Adenosyl-L-methionine → 2 ahcys c S-Adenosyl-L-homocysteine + 2 h c H+ + cpe180 c Cyclopropane phosphatidylethanolamine (dioctadec-11,12-cyclo-anoyl, n-C18:0 cyclo)  (cytosol)
   Genes: NP_214961

596. 2.0amet c+pg161 c→2.0ahcys c+cpg160 c+2.0h c (CFAS160G__cytop), EC 2.1.1.79
   2 amet c S-Adenosyl-L-methionine + pg161 c Phosphatidylglycerol (dihexadec-9-enoyl, n-C16:1) → cpg160 c Cyclopropane phosphatidylglycerol (dihexadec-9,10-cyclo-anoyl, n-C16:0 cyclo) + 2 ahcys c S-Adenosyl-L-homocysteine + 2 h c H+  (cytosol)
   Genes: NP_214961

597. 2.0amet c+pg181 c→2.0ahcys c+cpg180 c+2.0h c (CFAS180G__cytop), EC 2.1.1.79
   pg181 c Phosphatidylglycerol (dioctadec-11-enoyl, n-C18:1) + 2 amet c S-Adenosyl-L-methionine → 2 ahcys c S-Adenosyl-L-homocysteine + 2 h c H+ + cpg180 c Cyclopropane phosphatidylglycerol (dioctadec-11,12-cyclo-anoyl, n-C18:0 cyclo)  (cytosol)
   Genes: NP_214961

598. amet c+hcys L c→ahcys c+h c+met L c (HCYSMT__cytop), EC 2.1.1.10
   hcys L c L-Homocysteine + amet c S-Adenosyl-L-methionine → ahcys c S-Adenosyl-L-homocysteine + h c H+ + met L c L-Methionine  (cytosol)
   Genes: NP_216681

599. atp c+met L c+trnamet c→amp c+h c+mettrna c+ppi c (METTRS_1__cytop)
   met L c L-Methionine + atp c ATP C10H12N5O13P3 + trnamet c TRNA(Met) → amp c AMP C10H12N5O7P + h c H+ + ppi c Diphosphate + mettrna c L-Methionyl-tRNA (Met)  (cytosol)
   Genes: NP_215523

600. h2o c+met L c→2obut c+nh4 c+ch4s c (METGL__cytop), EC 4.4.1.11
   met L c L-Methionine + h2o c H2O H2O → 2obut c 2-Oxobutanoate + nh4 c Ammonium + ch4s c Methanethiol CH4S  (cytosol)
   Genes: NP_214905 or NP_215595 or NP_217857

601. adp c+trdrd c→dadp c+h2o c+trdox c (RNDR1__cytop), EC 1.17.4.1
   adp c ADP C10H12N5O10P2 + trdrd c Reduced thioredoxin → trdox c Oxidized thioredoxin + dadp c DADP C10H12N5O9P2 + h2o c H2O H2O  (cytosol)
   Genes: YP_177921 and YP_177853 and NP_217567

602. datp c+gmp c⇌dadp c+gdp c (GK2__cytop), EC 2.7.4.8
   gmp c GMP C10H12N5O8P + datp c DATP C10H12N5O12P3 ⇌ gdp c GDP C10H12N5O11P2 + dadp c DADP C10H12N5O9P2  (cytosol)
   Genes: NP_215905

603. atp c+dadp c⇌adp c+datp c (NDPK8__cytop), EC 2.7.4.6
   dadp c DADP C10H12N5O9P2 + atp c ATP C10H12N5O13P3 ⇌ adp c ADP C10H12N5O10P2 + datp c DATP C10H12N5O12P3  (cytosol)
   Genes: NP_216961

604. metsox R L c+trdrd c→h2o c+met L c+trdox c (METSOXR2__cytop), EC 1.8.4.14
   metsox R L c L-methionine-R-sulfoxide + trdrd c Reduced thioredoxin → met L c L-Methionine + trdox c Oxidized thioredoxin + h2o c H2O H2O  (cytosol)

605. atp c+trdrd c→datp c+h2o c+trdox c (RNTR1__cytop), EC 1.17.4.2
   atp c ATP C10H12N5O13P3 + trdrd c Reduced thioredoxin → datp c DATP C10H12N5O12P3 + trdox c Oxidized thioredoxin + h2o c H2O H2O  (cytosol)
   Genes: NP_217568

606. gtp c+trdrd c→dgtp c+h2o c+trdox c (RNTR2__cytop), EC 1.17.4.2
   gtp c GTP C10H12N5O14P3 + trdrd c Reduced thioredoxin → dgtp c DGTP C10H12N5O13P3 + trdox c Oxidized thioredoxin + h2o c H2O H2O  (cytosol)
   Genes: NP_217568

607. cdp c+trdrd c→dcdp c+h2o c+trdox c (RNDR3__cytop), EC 1.17.4.1
   cdp c CDP C9H12N3O11P2 + trdrd c Reduced thioredoxin → dcdp c DCDP C9H12N3O10P2 + trdox c Oxidized thioredoxin + h2o c H2O H2O  (cytosol)
   Genes: YP_177921 and YP_177853 and NP_217567

608. h2o c+uri c→rib D c+ura c (URIH__cytop), EC 3.2.2.3
   uri c Uridine + h2o c H2O H2O → rib D c D-Ribose + ura c Uracil  (cytosol)
   Genes: NP_217910

609. adp c+ppap c⇌atp c+ppa c (PPAKr__cytop), EC 2.7.2.15
   adp c ADP C10H12N5O10P2 + ppap c Propanoyl phosphate ⇌ ppa c Propionate (n-C3:0) + atp c ATP C10H12N5O13P3  (cytosol)
   Genes: NP_214923

610. ala L c⇌ala D c (ALAR__cytop), EC 5.1.1.1
   ala L c L-Alanine ⇌ ala D c D-Alanine  (cytosol)
   Genes: NP_217940

611. 6.0ala D c+6.0atp c+0.01LTA LLA c→6.0adp c+6.0pi c+0.01LTAala LLA c (DALTAL_LLA__cytop)
   6 ala D c D-Alanine + 0.01 LTA LLA c Lipoteichoic acid n16 Lactis specific + 6 atp c ATP C10H12N5O13P3 → 6 pi c Phosphate + 6 adp c ADP C10H12N5O10P2 + 0.01 LTAala LLA c Lipoteichoic acid n16 with 038 ala substitutions  (cytosol)

612. 9.8udpgal c+0.01LTAala LLA c→9.8h c+9.8udp c+0.01LTAAlaGal LLA c (GALTAL__cytop)
   9.8 udpgal c UDPgalactose + 0.01 LTAala LLA c Lipoteichoic acid n16 with 038 ala substitutions → 9.8 h c H+ + 0.01 LTAAlaGal LLA c Lipoteichoic acid n16 with 0 38 ala and 062 gal + 9.8 udp c UDP C9H11N2O12P2  (cytosol)

613. fadh2 c+2.0fe2 c+2.0iscssh c+iscu 2fe2s c→fad c+6.0h c+2.0iscs c+iscu 2fe2s2 c (I2FE2SS2__cytop)
   2 iscssh c IscS with bound sulfur + fadh2 c Flavin adenine dinucleotide reduced + 2 fe2 c Fe2+ mitochondria + iscu 2fe2s c IscU with bound [2Fe-2S] cluster → 2 iscs c IscS sulfur acceptor protein + 6 h c H+ + fad c Flavin adenine dinucleotide oxidized + iscu 2fe2s2 c IscU with two bound [2Fe-2S] clusters  (cytosol)

614. fe2 c+scl c→3.0h c+sheme c (SHCHF__cytop), EC 4.99.1.4
   scl c Sirohydrochlorin + fe2 c Fe2+ mitochondria → sheme c Siroheme C42H36FeN4O16 + 3 h c H+  (cytosol)
   Genes: NP_215025

615. 2.0fecrm c+fmnh2 c→2.0fe2 c+2.0fecrm un c+fmn c+2.0h c (FECRMR2__cytop)
   2 fecrm c Ferrichrome + fmnh2 c Reduced FMN → 2 h c H+ + 2 fecrm un c Ferrichrome minus Fe(III) + fmn c FMN C17H19N4O9P + 2 fe2 c Fe2+ mitochondria  (cytosol)

616. 2.0cpgn c+fmnh2 c→2.0cpgn un c+2.0fe2 c+fmn c+2.0h c (CPGNR2__cytop)
   fmnh2 c Reduced FMN + 2 cpgn c Coprogen → 2 h c H+ + fmn c FMN C17H19N4O9P + 2 fe2 c Fe2+ mitochondria + 2 cpgn un c Coprogen unloaded (no Fe(III))  (cytosol)

617. 2.0feenter c+fmnh2 c→2.0enter c+2.0fe2 c+fmn c+2.0h c (FEENTERR2__cytop)
   2 feenter c Fe-enterobactin + fmnh2 c Reduced FMN → 2 h c H+ + fmn c FMN C17H19N4O9P + 2 enter c Enterochelin + 2 fe2 c Fe2+ mitochondria  (cytosol)

618. 2.0arbtn fe3 c+fmnh2 c→2.0arbtn c+2.0fe2 c+fmn c+2.0h c (ARBTNR2__cytop)
   2 arbtn fe3 c Aerobactin + fmnh2 c Reduced FMN → 2 h c H+ + fmn c FMN C17H19N4O9P + 2 arbtn c Aerobactin minus Fe3 + 2 fe2 c Fe2+ mitochondria  (cytosol)

619. 10fthf c+h2o c→for c+h c+thf c (FTHFD__cytop), EC 3.5.1.10
   h2o c H2O H2O + 10fthf c 10-Formyltetrahydrofolate → for c Formate + h c H+ + thf c 5,6,7,8-Tetrahydrofolate  (cytosol)
   Genes: NP_217480

620. 2.0fecrm c+rbflvrd c→2.0fe2 c+2.0fecrm un c+2.0h c+ribflv c (FECRMR3__cytop)
   rbflvrd c Reduced riboflavin + 2 fecrm c Ferrichrome → 2 h c H+ + 2 fecrm un c Ferrichrome minus Fe(III) + ribflv c Riboflavin C17H20N4O6 + 2 fe2 c Fe2+ mitochondria  (cytosol)

621. atp c+ribflv c→adp c+fmn c+h c (RBFK__cytop), EC 2.7.1.26
   ribflv c Riboflavin C17H20N4O6 + atp c ATP C10H12N5O13P3 → adp c ADP C10H12N5O10P2 + h c H+ + fmn c FMN C17H19N4O9P  (cytosol)
   Genes: NP_217302

622. 2.0arbtn fe3 c+rbflvrd c→2.0arbtn c+2.0fe2 c+2.0h c+ribflv c (ARBTNR3__cytop)
   rbflvrd c Reduced riboflavin + 2 arbtn fe3 c Aerobactin → 2 h c H+ + ribflv c Riboflavin C17H20N4O6 + 2 arbtn c Aerobactin minus Fe3 + 2 fe2 c Fe2+ mitochondria  (cytosol)

623. 2.0fe3hox c+rbflvrd c→2.0fe2 c+2.0fe3hox un c+2.0h c+ribflv c (FE3HOXR3__cytop)
   rbflvrd c Reduced riboflavin + 2 fe3hox c Fe(III)hydroxamate → 2 h c H+ + ribflv c Riboflavin C17H20N4O6 + 2 fe2 c Fe2+ mitochondria + 2 fe3hox un c Fe(III)hydoxamate, unloaded  (cytosol)

624. 2.0cpgn c+rbflvrd c→2.0cpgn un c+2.0fe2 c+2.0h c+ribflv c (CPGNR3__cytop)
   rbflvrd c Reduced riboflavin + 2 cpgn c Coprogen → 2 h c H+ + ribflv c Riboflavin C17H20N4O6 + 2 fe2 c Fe2+ mitochondria + 2 cpgn un c Coprogen unloaded (no Fe(III))  (cytosol)

625. 2.0feenter c+rbflvrd c→2.0enter c+2.0fe2 c+2.0h c+ribflv c (FEENTERR3__cytop)
   2 feenter c Fe-enterobactin + rbflvrd c Reduced riboflavin → 2 h c H+ + 2 enter c Enterochelin + ribflv c Riboflavin C17H20N4O6 + 2 fe2 c Fe2+ mitochondria  (cytosol)

626. h2s c+achms c→ac c+h c+hcys L c (AHSERL2__cytop), EC 2.5.1.49
   achms c O Acetyl L homoserine C6H11NO4 + h2s c Hydrogen sulfide → ac c Acetate + h c H+ + hcys L c L-Homocysteine  (cytosol)
   Genes: NP_214905 or NP_215595 or NP_217857

627. hcys L c+mhpglu c→met L c+hpglu c (MHPGLUT__cytop), EC 2.1.1.14
   hcys L c L-Homocysteine + mhpglu_c_5 Methyltetrahydropteroyltri L glutamate C25H36N8O12 → hpglu_c_Tetrahydropteroyltri L glutamate C24H34N8O12 + met L c L-Methionine  (cytosol)
   Genes: NP_215649

628. acser c+h2s c→ac c+cys L c+h c (CYSS__cytop), EC 2.5.1.65, 2.5.1.47
   acser c O-Acetyl-L-serine + h2s c Hydrogen sulfide → ac c Acetate + h c H+ + cys L c L-Cysteine  (cytosol)
   Genes: YP_177868 or NP_218201 or YP_177762 or NP_215852

629. cys L c+h2o c→h2s c+nh4 c+pyr c (CYSDS_copy1__cytop), EC 4.4.1.8, 4.4.1.1, 4.4.1.28
   cys L c L-Cysteine + h2o c H2O H2O → pyr c Pyruvate + h2s c Hydrogen sulfide + nh4 c Ammonium  (cytosol)

630. atp c+cys L c+dxyl5p c+tyr L c→4mpetz c+ala L c+amp c+co2 c+h c+h2o c+ppi c+4hba c (THZPSN__cytop)
   tyr L c L-Tyrosine + dxyl5p c 1-deoxy-D-xylulose 5-phosphate + atp c ATP C10H12N5O13P3 + cys L c L-Cysteine → amp c AMP C10H12N5O7P + h c H+ + co2 c CO2 CO2 + ppi c Diphosphate + 4hba c 4-Hydroxy-benzyl alcohol + 4mpetz c 4-Methyl-5-(2-phosphoethyl)-thiazole + ala L c L-Alanine + h2o c H2O H2O  (cytosol)

631. atp c+cys L c+trnacys c→amp c+cystrna c+ppi c (CYSTRS__cytop), EC 6.1.1.15, 6.1.1.16
   trnacys c TRNA(Cys) + atp c ATP C10H12N5O13P3 + cys L c L-Cysteine → amp c AMP C10H12N5O7P + cystrna c L-Cysteinyl-tRNA(Cys) + ppi c Diphosphate  (cytosol)
   Genes: NP_216646 or YP_177992

632. cys L c+suchms c→cyst L c+h c+succ c (SHSL1__cytop), EC 2.5.1.48
   suchms c O-Succinyl-L-homoserine + cys L c L-Cysteine → h c H+ + cyst L c L-Cystathionine + succ c Succinate  (cytosol)
   Genes: NP_214905 or NP_215595 or NP_217857

633. cyst L c+h2o c→hcys L c+nh4 c+pyr c (CYSTL__cytop), EC 4.4.1.8
   cyst L c L-Cystathionine + h2o c H2O H2O → hcys L c L-Homocysteine + pyr c Pyruvate + nh4 c Ammonium  (cytosol)
   Genes: NP_214905 or NP_215595 or NP_216810 or NP_214589 or NP_217857

634. asp L c+atp c+gln L c+h2o c→amp c+asn L c+glu L c+h c+ppi c (ASNS1__cytop), EC 6.3.5.4
   asp L c L-Aspartate + atp c ATP C10H12N5O13P3 + h2o c H2O H2O + gln L c L-Glutamine → amp c AMP C10H12N5O7P + h c H+ + glu L c L-Glutamate + asn L c L-Asparagine + ppi c Diphosphate  (cytosol)
   Genes: NP_216717

635. asn L c+h2o c→asp L c+nh4 c (ASNN__cytop), EC 3.5.1.38, 3.5.1.1, 3.5.5.4
   asn L c L-Asparagine + h2o c H2O H2O → asp L c L-Aspartate + nh4 c Ammonium  (cytosol)
   Genes: NP_216054

636. asp L c→fum c+nh4 c (ASPT__cytop), EC 4.3.1.1
   asp L c L-Aspartate → fum c Fumarate + nh4 c Ammonium  (cytosol)
   Genes: NP_215614

637. asp L c+atp c+trnaasp c→amp c+asptrna c+ppi c (ASPTRS__cytop), EC 6.1.1.12, 6.1.1.23
   trnaasp c TRNA(Asp) + asp L c L-Aspartate + atp c ATP C10H12N5O13P3 → amp c AMP C10H12N5O7P + asptrna c L-Aspartyl-tRNA(Asp) + ppi c Diphosphate  (cytosol)
   Genes: NP_217088

638. gln L c+prlp c→aicar c+eig3p c+glu L c+h c (IG3PS__cytop)
   prlp c 5-[(5-phospho-1-deoxyribulos-1-ylamino)methylideneamino]-1-(5-phosphoribosyl)imidazole-4-carboxamide + gln L c L-Glutamine → aicar c 5-Amino-1-(5-Phospho-D-ribosyl)imidazole-4-carboxamide + h c H+ + glu L c L-Glutamate + eig3p c D-erythro-1-(Imidazol-4-yl)glycerol 3-phosphate  (cytosol)
   Genes: NP_216119 and NP_216118 and NP_216121

639. atp c+gln L c+h2o c+xmp c→amp c+glu L c+gmp c+2.0h c+ppi c (GMPS2__cytop), EC 6.3.5.2
   atp c ATP C10H12N5O13P3 + h2o c H2O H2O + xmp c Xanthosine 5'-phosphate + gln L c L-Glutamine → amp c AMP C10H12N5O7P + 2 h c H+ + gmp c GMP C10H12N5O8P + glu L c L-Glutamate + ppi c Diphosphate  (cytosol)
   Genes: NP_217913

640. atp c+gmp c⇌adp c+gdp c (GK1__cytop), EC 2.7.4.8
   gmp c GMP C10H12N5O8P + atp c ATP C10H12N5O13P3 ⇌ adp c ADP C10H12N5O10P2 + gdp c GDP C10H12N5O11P2  (cytosol)
   Genes: NP_215905

641. gln L c+h2o c+prpp c→glu L c+ppi c+pram c (GLUPRT__cytop), EC 2.4.2.14
   prpp c 5-Phospho-alpha-D-ribose 1-diphosphate + h2o c H2O H2O + gln L c L-Glutamine → glu L c L-Glutamate + ppi c Diphosphate + pram c 5-Phospho-beta-D-ribosylamine  (cytosol)
   Genes: NP_215323

642. 2.0atp c+gln L c+h2o c+hco3 c→2.0adp c+cbp c+glu L c+2.0h c+pi c (CBPS__cytop), EC 6.3.5.5
   2 atp c ATP C10H12N5O13P3 + h2o c H2O H2O + hco3 c Bicarbonate + gln L c L-Glutamine → pi c Phosphate + 2 adp c ADP C10H12N5O10P2 + 2 h c H+ + glu L c L-Glutamate + cbp c Carbamoyl phosphate  (cytosol)
   Genes: NP_215899 and YP_177804

643. atp c+r1p c→adp c+h c+r15bp c (R1PK__cytop)
   r1p c Alpha-D-Ribose 1-phosphate + atp c ATP C10H12N5O13P3 → adp c ADP C10H12N5O10P2 + h c H+ + r15bp c D-Ribose 1,5-bisphosphate  (cytosol)

644. 2pg c⇌3pg c (PGM__cytop), EC 5.4.2.1, 5.4.2.12, 5.4.2.11
   2pg c D-Glycerate 2-phosphate ⇌ 3pg c 3-Phospho-D-glycerate  (cytosol)
   Genes: YP_177731

645. atp c+phe L c+trnaphe c→amp c+phetrna c+ppi c (PHETRS__cytop), EC 6.1.1.20
   trnaphe c TRNA(Phe) + phe L c L-Phenylalanine + atp c ATP C10H12N5O13P3 → amp c AMP C10H12N5O7P + phetrna c L-Phenylalanyl-tRNA(Phe) + ppi c Diphosphate  (cytosol)
   Genes: NP_216166 and NP_216165

646. atp c+ser L c+trnaser c→amp c+ppi c+sertrna c (SERTRS__cytop), EC 6.1.1.11
   trnaser c TRNA(Ser) + ser L c L-Serine + atp c ATP C10H12N5O13P3 → amp c AMP C10H12N5O7P + sertrna c L-Seryl-tRNA(Ser) + ppi c Diphosphate  (cytosol)
   Genes: NP_218351

647. atp c+thr L c+trnathr c→amp c+ppi c+thrtrna c (THRTRS__cytop), EC 6.1.1.3
   thr L c L-Threonine + atp c ATP C10H12N5O13P3 + trnathr c TRNA(Thr) → amp c AMP C10H12N5O7P + ppi c Diphosphate + thrtrna c L-Threonyl-tRNA(Thr)  (cytosol)
   Genes: NP_217130

648. atp c+trnatyr c+tyr L c→amp c+ppi c+tyrtrna c (TYRTRS__cytop), EC 6.1.1.1
   trnatyr c TRNA(Tyr) + tyr L c L-Tyrosine + atp c ATP C10H12N5O13P3 → amp c AMP C10H12N5O7P + tyrtrna c L-Tyrosyl-tRNA(Tyr) + ppi c Diphosphate  (cytosol)
   Genes: NP_216205

649. atp c+trnaval c+val L c→amp c+ppi c+valtrna c (VALTRS__cytop), EC 6.1.1.9
   trnaval c TRNA(Val) + val L c L-Valine + atp c ATP C10H12N5O13P3 → amp c AMP C10H12N5O7P + valtrna c L-Valyl-tRNA(Val) + ppi c Diphosphate  (cytosol)
   Genes: NP_216964

650. cit c→ac c+oaa c (CITL__cytop), EC 4.1.3.6
   cit c Citrate → ac c Acetate + oaa c Oxaloacetate  (cytosol)

651. h2o c+pmtcoa c→coa c+h c+hdca c (FACOAE160__cytop), EC 3.1.2.22, 3.1.2.2
   h2o c H2O H2O + pmtcoa c Palmitoyl-CoA (n-C16:0CoA) → h c H+ + hdca c Hexadecanoate (n-C16:0) + coa c Coenzyme A  (cytosol)
   Genes: NP_216134 or NP_217121

652. 3hodcoa c⇌h2o c+od2coa c (ECOAH8__cytop), EC 4.2.1.134, 4.2.1.17
   3hodcoa c (S)-3-Hydroxyoctadecanoyl-CoA ⇌ od2coa c Trans-Octadec-2-enoyl-CoA + h2o c H2O H2O  (cytosol)
   Genes: NP_215375

653. odecoa c⇌od2coa c (CTECOAI8_copy1__cytop), EC 5.3.3.8
   odecoa c Octadecenoyl-CoA (n-C18:1CoA) ⇌ od2coa c Trans-Octadec-2-enoyl-CoA  (cytosol)
   Genes: NP_215375

654. 2.0arbtn fe3 c+fadh2 c→2.0arbtn c+fad c+2.0fe2 c+2.0h c (ARBTNR1__cytop)
   2 arbtn fe3 c Aerobactin + fadh2 c Flavin adenine dinucleotide reduced → 2 h c H+ + fad c Flavin adenine dinucleotide oxidized + 2 arbtn c Aerobactin minus Fe3 + 2 fe2 c Fe2+ mitochondria  (cytosol)

655. fadh2 c+2.0feenter c→2.0enter c+fad c+2.0fe2 c+2.0h c (FEENTERR1__cytop)
   2 feenter c Fe-enterobactin + fadh2 c Flavin adenine dinucleotide reduced → 2 h c H+ + 2 enter c Enterochelin + fad c Flavin adenine dinucleotide oxidized + 2 fe2 c Fe2+ mitochondria  (cytosol)

656. 2.0cpgn c+fadh2 c→2.0cpgn un c+fad c+2.0fe2 c+2.0h c (CPGNR1__cytop)
   fadh2 c Flavin adenine dinucleotide reduced + 2 cpgn c Coprogen → 2 h c H+ + fad c Flavin adenine dinucleotide oxidized + 2 fe2 c Fe2+ mitochondria + 2 cpgn un c Coprogen unloaded (no Fe(III))  (cytosol)

657. fadh2 c+q8 c→fad c+q8h2 c (SUCD4__cytop)
   fadh2 c Flavin adenine dinucleotide reduced + q8 c Ubiquinone-8 → fad c Flavin adenine dinucleotide oxidized + q8h2 c Ubiquinol-8  (cytosol)

658. fadh2 c+2.0fecrm c→fad c+2.0fe2 c+2.0fecrm un c+2.0h c (FECRMR1__cytop)
   2 fecrm c Ferrichrome + fadh2 c Flavin adenine dinucleotide reduced → 2 h c H+ + 2 fecrm un c Ferrichrome minus Fe(III) + fad c Flavin adenine dinucleotide oxidized + 2 fe2 c Fe2+ mitochondria  (cytosol)

659. moco c+mptamp c→amp c+bmoco c+cu2 c (BMOCOS__cytop)
   mptamp c Adenylated molybdopterin + moco c Molybdenum cofactor → amp c AMP C10H12N5O7P + cu2 c Copper + bmoco c Bis-molybdenum cofactor  (cytosol)
   Genes: YP_177725 or YP_177776

660. frdp c+5.0ipdp c→octdp c+5.0ppi c (OCTDPS__cytop), EC 2.5.1.90
   frdp c Farnesyl diphosphate + 5 ipdp c Isopentenyl diphosphate → 5 ppi c Diphosphate + octdp c All-trans-Octaprenyl diphosphate  (cytosol)
   Genes: NP_217900 or NP_215076 or YP_177970

661. air c+atp c+hco3 c→5caiz c+adp c+h c+pi c (AIRC2__cytop), EC 6.3.4.18
   air c 5-amino-1-(5-phospho-D-ribosyl)imidazole + atp c ATP C10H12N5O13P3 + hco3 c Bicarbonate → pi c Phosphate + adp c ADP C10H12N5O10P2 + h c H+ + 5caiz c 5-phosphoribosyl-5-carboxyaminoimidazole  (cytosol)
   Genes: NP_217793

662. h2o c+methf c→5fthf c+h c (THFAT__cytop), EC 2.1.2.10
   h2o c H2O H2O + methf c 5,10-Methenyltetrahydrofolate → h c H+ + 5fthf c 5-Formyltetrahydrofolate  (cytosol)
   Genes: YP_177787 or NP_214584

663. atp c+s7p c→adp c+h c+s17bp c (PFK_3__cytop), EC 2.7.1.11
   s7p c Sedoheptulose 7-phosphate + atp c ATP C10H12N5O13P3 → adp c ADP C10H12N5O10P2 + h c H+ + s17bp c Sedoheptulose 1,7-bisphosphate  (cytosol)
   Genes: NP_217526

664. s7p c⇌gmh7p c (S7PI_1__cytop)
   s7p c Sedoheptulose 7-phosphate ⇌ gmh7p c D Glycero D manno heptose 7 phosphate  (cytosol)
   Genes: NP_214627

665. indole c+ser L c→h2o c+trp L c (TRPS2__cytop), EC 4.2.1.122, 4.2.1.20
   indole c Indole + ser L c L-Serine → trp L c L-Tryptophan + h2o c H2O H2O  (cytosol)
   Genes: NP_216128 and NP_216129

666. 3ig3p c+ser L c→g3p c+h2o c+trp L c (TRPS1__cytop), EC 4.2.1.20
   ser L c L-Serine + 3ig3p c C'-(3-Indolyl)-glycerol 3-phosphate → g3p c Glyceraldehyde 3-phosphate + trp L c L-Tryptophan + h2o c H2O H2O  (cytosol)
   Genes: NP_216128 and NP_216129

667. 3htdcoa c⇌h2o c+td2coa c (ECOAH6__cytop), EC 4.2.1.17, 4.2.1.74
   3htdcoa c (S)-3-Hydroxytetradecanoyl-CoA ⇌ td2coa c Trans-Tetradec-2-enoyl-CoA + h2o c H2O H2O  (cytosol)
   Genes: NP_215375

668. tdecoa c⇌td2coa c (CTECOAI6_copy1__cytop), EC 5.3.3.8
   tdecoa c Tetradecenoyl-CoA (n-C14:1CoA) ⇌ td2coa c Trans-Tetradec-2-enoyl-CoA  (cytosol)
   Genes: NP_215375

669. 3hhcoa c⇌h2o c+hx2coa c (ECOAH2__cytop), EC 4.2.1.17, 4.2.1.74
   3hhcoa c (S)-3-Hydroxyhexanoyl-CoA ⇌ hx2coa c Trans-Hex-2-enoyl-CoA + h2o c H2O H2O  (cytosol)
   Genes: NP_215375

670. 3hddcoa c⇌dd2coa c+h2o c (ECOAH5__cytop), EC 4.2.1.17, 4.2.1.74
   3hddcoa c (S)-3-Hydroxydodecanoyl-CoA ⇌ dd2coa c Trans-Dodec-2-enoyl-CoA + h2o c H2O H2O  (cytosol)
   Genes: NP_215375

671. uacgam c+uagmda c→h c+uaagmda c+udp c (UAGPT3__cytop), EC 2.4.1.227
   uacgam c UDP-N-acetyl-D-glucosamine + uagmda c Undecaprenyl-diphospho-N-acetylmuramoyl-L-alanyl-D-glutamyl-meso-2,6-diaminopimeloyl-D-alanyl-D-alanine → uaagmda c Undecaprenyl-diphospho-N-acetylmuramoyl-(N-acetylglucosamine)-L-ala-D-glu-meso-2,6-diaminopimeloyl-D-ala-D-ala + h c H+ + udp c UDP C9H11N2O12P2  (cytosol)
   Genes: NP_216669

672. gfgaragund c+udpg c→h c+o16aund c+udp c (O16GLCT2__cytop)
   udpg c UDPglucose + gfgaragund c Galactofuranosyl-glucosyl-O-acetyl-rhamanosyl-N-acetylglucosamyl-undecaprenyl diphosphate → o16aund c O16 antigen undecaprenyl diphosphate + h c H+ + udp c UDP C9H11N2O12P2  (cytosol)

673. udpg c+0.0112dgr LLA c→h c+udp c+0.01m12dg LLA c (UGT1_LLA__cytop)
   0.01 12dgr LLA c 1 2 diacylglycerol lactis specific + udpg c UDPglucose → h c H+ + udp c UDP C9H11N2O12P2 + 0.01 m12dg LLA c Monoglucosyl 1 2 diacylglycerol  (cytosol)
   Genes: NP_216669

674. udpg c+0.01m12dg LLA c→h c+udp c+0.01d12dg LLA c (UGT2_LLA__cytop)
   udpg c UDPglucose + 0.01 m12dg LLA c Monoglucosyl 1 2 diacylglycerol → h c H+ + 0.01 d12dg LLA c Diglucosyl 1 2 diacylglycerol + udp c UDP C9H11N2O12P2  (cytosol)
   Genes: NP_216669

675. 0.01d12dg LLA c+0.16pg LLA c→0.1612dgr LLA c+0.01LTA LLA c (LTAS_LLA__cytop)
   0.01 d12dg LLA c Diglucosyl 1 2 diacylglycerol + 0.16 pg LLA c Phospatidylglycerol Lactis specific → 0.16 12dgr LLA c 1 2 diacylglycerol lactis specific + 0.01 LTA LLA c Lipoteichoic acid n16 Lactis specific  (cytosol)

676. udpg c⇌udpgal c (UDPG4E__cytop), EC 5.1.3.2
   udpg c UDPglucose ⇌ udpgal c UDPgalactose  (cytosol)
   Genes: NP_215015 or YP_177737 or YP_178015 or NP_214626